Pathway: Chlorocyclohexane and chlorobenzene degradation - Arthrobacter sp. YC-RL1
KEGG pathway ary00361
Organism: Arthrobacter sp. YC-RL1 (Prokaryotes > Bacteria > Actinomycetota > Arthrobacter)
Genes are placed on KEGG's reference pathway by orthology. The organism may not use every step.
Class: Metabolism > Xenobiotics biodegradation and metabolism

[Reactions]
* 2-Chloromaleylacetate => 2-Maleylacetate. 2-Chloromaleylacetate + NADH <=> 2-Maleylacetate + NAD+ + Cl- (R05355, EC 1.3.1.32). Catalysed by maleylacetate reductase: ATC04_18330, ATC04_18570.
* Benzene-1,2,4-triol => 2-Maleylacetate. Benzene-1,2,4-triol + Oxygen <=> 2-Maleylacetate (R03891, EC 1.13.11.37). Catalysed by hydroxyquinol 1,2-dioxygenase: ATC04_18360.
* 2,5-Dichloro-4-oxohex-2-enedioate => 2-Chloro-3-oxoadipate. 2,5-Dichloro-4-oxohex-2-enedioate + 2 NADH + 2 H+ <=> 2-Chloro-3-oxoadipate + Hydrochloric acid + 2 NAD+ (R06848, EC 1.3.1.32). Catalysed by maleylacetate reductase: ATC04_18330, ATC04_18570.
* 4-Chlorocatechol => 5-Chloro-2-hydroxymuconic semialdehyde. 4-Chlorocatechol + Oxygen <=> 5-Chloro-2-hydroxymuconic semialdehyde (R05406, EC 1.13.11.2). Catalysed by catechol 2,3-dioxygenase: ATC04_10445.
* 2,3,5-Trichloromaleylacetate => 2,4-Dichloro-3-oxoadipate. 2,3,5-Trichloromaleylacetate + 2 NADH + 2 H+ <=> 2,4-Dichloro-3-oxoadipate + 2 NAD+ + Hydrochloric acid (R09137, EC 1.3.1.32). Catalysed by maleylacetate reductase: ATC04_18330, ATC04_18570.
* 2,3,5-Trichloromaleylacetate => 2,4-Dichloro-3-oxoadipate. 2,3,5-Trichloromaleylacetate + 2 NADPH + 2 H+ <=> 2,4-Dichloro-3-oxoadipate + 2 NADP+ + Hydrochloric acid (R09138, EC 1.3.1.32). Catalysed by maleylacetate reductase: ATC04_18330, ATC04_18570.
